mycobacterial sulfolipid biosynthesis in Limosilactobacillus reuteri
Subsystem of I49 (AGStecher/OMM12-Resource), a genome-scale metabolic model of Limosilactobacillus reuteri. It holds 6 reactions and 1 gene.

- H2O + Dodecanoyl-ACP -> H+ + ACP + ddca in the cytosol. Dodecanoyl-[acyl-carrier-protein] hydrolase (EC 3.1.2.21), encoded by QQR15173_1. KEGG R04014; MetaNetX MNXR108591.
- H2O + Decanoyl-ACP -> H+ + ACP + Decanoate in the cytosol. fatty-acyl-ACP hydrolase (EC 3.1.2.14), no gene assigned. KEGG R08158; MetaNetX MNXR111735.
- H2O + Myristoyl-ACP -> H+ + ACP + Myristic acid in the cytosol. fatty-acyl-ACP hydrolase (EC 3.1.2.14), no gene assigned. KEGG R08159; MetaNetX MNXR111736.
- H2O + Octanoyl-ACP -> H+ + ACP + octanoate in the cytosol. fatty-acyl-ACP hydrolase (EC 3.1.2.14), no gene assigned. KEGG R08157; MetaNetX MNXR111734.
- H2O + Octadecanoyl-ACP -> H+ + ACP + ocdca in the cytosol. fatty-acyl-ACP hydrolase (EC 3.1.2.14), no gene assigned.
- H2O + Stearoyl-[acyl-carrier protein] -> H+ + ACP + ocdca in the cytosol. RXN-9548 (EC 3.1.2.14), no gene assigned.